Pathway: Phenylalanine, tyrosine and tryptophan biosynthesis - Candidate division SR1 bacterium RAAC1_SR1_1
KEGG pathway srb00400
Organism: Candidate division SR1 bacterium RAAC1_SR1_1 (Prokaryotes > Bacteria > Bacteria incertae sedis > unclassified Absconditabacteria)
Derived from the reference map by orthology, which does not show that the pathway is active here.
Only part of this genome's gene assignments is listed here.
Class: Metabolism > Amino acid metabolism

Reactions
* Phenylpyruvate <=> L-Phenylalanine. L-Phenylalanine + 2-Oxoglutarate <=> Phenylpyruvate + L-Glutamate (R00694, EC 2.6.1.1). Catalysed by aspartate aminotransferase: P148_SR1C001G0551.
* 3-(4-Hydroxyphenyl)pyruvate <=> L-Tyrosine. L-Tyrosine + 2-Oxoglutarate <=> 3-(4-Hydroxyphenyl)pyruvate + L-Glutamate (R00734, EC 2.6.1.1). Catalysed by aspartate aminotransferase: P148_SR1C001G0551.
